M_xanthus_model_V5_4 (BondonMickael/M_xanthus-E_coli-Predation): Amino Acid Metabolism
Organism: an organism or community that the file does not name
3 reactions and 5 genes.
The model file names no subsystems; reactions are grouped by the subsystem or pathway that their identifiers have in BiGG, VMH, KEGG or MetaCyc, so a group may be only a fragment of its pathway.

reaction | equation | compartment | EC | gene rule | PMID
rxn12637_c: aminopeptidase | gly-asp-L + H2O <=> L-Aspartate + Glycine | cytosol | 3.4.13.18 | (MXAN_6714 and MXAN_7084) or MXAN_4963 or MXAN_6822 or MXAN_1160 or MXAN_1160 | -
rxn12846_c: Gly-Phe aminopeptidase | Gly-Phe + H2O <=> Glycine + L-Phenylalanine | cytosol | 3.4.11.2 | (MXAN_6714 and MXAN_7084) or MXAN_4963 or MXAN_6822 or MXAN_1160 or MXAN_1160 | -
rxn12634_c: methionyl aminopeptidase [c] | gly-glu-L + H2O <=> L-Glutamate + Glycine | cytosol | - | (MXAN_6714 and MXAN_7084) or MXAN_4963 or MXAN_6822 or MXAN_1160 or MXAN_1160 | -